Cardiolipin Biosynthesis CL(10:0/13:0/i-13:0/20:0) (SMP0177258, PW178950)

Organism: Homo sapiens
Category: Metabolic

Description
Cardiolipin (CL) is an important component of the inner mitochondrial membrane where it constitutes about 20% of the total lipid composition. It is essential for the optimal function of numerous enzymes that are involved in mitochondrial energy metabolism (Wikipedia). Cardiolipin biosynthesis occurs mainly in the mitochondria, but there also exists an alternative synthesis route for CDP-diacylglycerol that takes place in the endoplasmic reticulum. This second route may supplement this pathway. All membrane-localized enzymes are coloured dark green in the image. First, dihydroxyacetone phosphate (or glycerone phosphate) from glycolysis is used by the cytosolic enzyme glycerol-3-phosphate dehydrogenase [NAD(+)] to synthesize sn-glycerol 3-phosphate. Second, the mitochondrial outer membrane enzyme glycerol-3-phosphate acyltransferase esterifies an acyl-group to the sn-1 position of sn-glycerol 3-phosphate to form 1-acyl-sn-glycerol 3-phosphate (lysophosphatidic acid or LPA). Third, the enzyme 1-acyl-sn-glycerol-3-phosphate acyltransferase converts LPA into phosphatidic acid (PA or 1,2-diacyl-sn-glycerol 3-phosphate) by esterifying an acyl-group to the sn-2 position of the glycerol backbone. PA is then transferred to the inner mitochondrial membrane to continue cardiolipin synthesis. Fourth, magnesium-dependent phosphatidate cytidylyltransferase catalyzes the conversion of PA into CDP-diacylglycerol. Fifth, CDP-diacylglycerol--glycerol-3-phosphate 3-phosphatidyltransferase synthesizes phosphatidylglycerophosphate (PGP). Sixth, phosphatidylglycerophosphatase and protein-tyrosine phosphatase dephosphorylates PGP to form phosphatidylglycerol (PG). Last, cardiolipin synthase catalyzes the synthesis of cardiolipin by transferring a phosphatidyl group from a second CDP-diacylglycerol to PG. It requires a divalent metal cation cofactor.

Reactions among these elements
1. Dihydroxyacetone phosphate + NADH => Glycerol 3-phosphate + NAD; enzyme: Glycerol-3-phosphate dehydrogenase [NAD(+)], cytoplasmic (GPD1)
2. Decanoyl-CoA + Glycerol 3-phosphate => Coenzyme A + LysoPA(10:0/0:0); enzyme: Glycerol-3-phosphate acyltransferase (GPAM), glycerol-3-phosphate acyltransferase
3. LysoPA(10:0/0:0) + Tridecanoyl-CoA => Coenzyme A + PA(10:0/13:0); enzyme: 1-Acyl-sn-glycerol-3-phosphate acyltransferase epsilon

Proteins
Glycerol-3-phosphate dehydrogenase [NAD(+)], cytoplasmic (GPD1, P21695); 1-Acyl-sn-glycerol-3-phosphate acyltransferase epsilon (AGPAT5, Q9NUQ2); Phosphatidate cytidylyltransferase 2 (CDS2, O95674); CDP-diacylglycerol--glycerol-3-phosphate 3-phosphatidyltransferase, mitochondrial (PGS1, Q32NB8); Phosphatidylglycerophosphatase and protein-tyrosine phosphatase 1 (PTPMT1, Q8WUK0); Cardiolipin synthase (CRLS1, Q9UJA2); Glycerol-3-phosphate acyltransferase

Genes in the diagram
GPAM

Metabolites
Coenzyme A; Cytidine monophosphate; Cytidine triphosphate; Decanoyl-CoA; Dihydroxyacetone phosphate; Glycerol 3-phosphate; Hydrogen Ion; LysoPA(10:0/0:0); NAD; NADH; PA(10:0/13:0); PG(16:0/16:0); Phosphate; Pyrophosphate; Tridecanoyl-CoA; Water

References
PMID 16678169, PMID 21173190, PMID 22409430, PMID 16460752, PMID 24549054, PMID 7772607, PMID 14702039, PMID 17974005